Tryptophan metabolism in Bordetella bronchiseptica (strain MO149)
Subsystem of Path2Models BMID000000142298, a genome-scale metabolic model of Bordetella bronchiseptica (strain MO149). It holds 17 reactions and 44 genes.
The model assigns no subsystems; reactions are grouped by the KEGG pathway of their KEGG reaction, so a group may be only a fragment of its pathway. Arrows are two-way because the pipeline did not curate directions.

reaction | equation | compartment | EC | gene rule | PMID
(S)-3-Hydroxybutanoyl-CoA hydro-lyase | H2O + crotonoyl-CoA(4-) <-> (S)-3-hydroxybutanoyl-CoA(4-) | intracellular | 4.2.1.-, 4.2.1.116, 4.2.1.17, 4.2.1.55 | BN115_0349 or BN115_0603 or BN115_0736 or BN115_1070 or BN115_1696 or BN115_3771 or BN115_4159 or BN115_4265 or BN115_4290 or BN115_3987 or BN115_4379 or BN115_4432 | -
(S)-3-Hydroxybutanoyl-CoA:NAD+ oxidoreductase | H(+) + NADH(2-) + acetoacetyl-CoA(4-) <-> (S)-3-hydroxybutanoyl-CoA(4-) + NAD(+) | intracellular | 1.1.1.157, 1.1.1.211, 1.1.1.35 | BN115_1694 or BN115_1696 or BN115_2370 or BN115_0403 or BN115_2676 or BN115_4259 | -
2-oxoadipate dehydrogenase complex | CoA + 2-oxoadipate(2-) + NAD(+) <-> NADH(2-) + CO(2) + glutaryl-CoA(5-) | intracellular | 1.2.1.52, 1.2.4.2, 1.8.1.4, 2.3.1.61 | BN115_3340 | -
Glutaryl-CoA:(acceptor) 2,3-oxidoreductase (decarboxylating) | CO(2) + crotonoyl-CoA(4-) + a reduced electron-transfer flavoprotein <-> Electron-transferring flavoprotein + glutaryl-CoA(5-) | intracellular | 1.3.8.6, 1.3.99.7 | BN115_0637 or BN115_1385 | -
Indole-3-acetaldehyde:NAD+ oxidoreductase | H2O + indole-3-acetaldehyde + NAD(+) <-> 2 H(+) + NADH(2-) + indole-3-acetate | intracellular | 1.2.1.3 | BN115_0289 or BN115_1517 or BN115_4320 or BN115_4622 | -
Indole-3-acetamide amidohydrolase | H2O + indole-3-acetamide <-> NH4(+) + indole-3-acetate | intracellular | 3.5.1.4 | BN115_0612 or BN115_1769 or BN115_1951 or BN115_2629 or BN115_3800 or BN115_4641 | -
5-Hydroxyindoleacetaldehyde:NAD+ oxidoreductase | 2 H(+) + NADH(2-) + (5-hydroxyindol-3-yl)acetate <-> (5-hydroxyindol-3-yl)acetaldehyde + H2O + NAD(+) | intracellular | 1.2.1.3 | BN115_0289 or BN115_1517 or BN115_4320 or BN115_4622 | -
5-hydroxyindoleacetaldehyde:oxygen oxidoreductase | H(+) + (5-hydroxyindol-3-yl)acetate + hydrogen peroxide <-> (5-hydroxyindol-3-yl)acetaldehyde + H2O + dioxygen | intracellular | 1.2.3.1 | BN115_0289 or BN115_1517 or BN115_4320 or BN115_4622 | -
R02670 | 2 H(+) + 2 hydrogen peroxide + 2 superoxide + Cinnavalininate <-> 2 3-hydroxyanthranilate + 4 dioxygen | intracellular | 1.11.1.21, 1.11.1.6 | BN115_4650 | -
3-Hydroxy-L-kynurenine hydrolase | H2O + 3-hydroxy-L-kynurenine zwitterion <-> H(+) + L-alanine zwitterion + 3-hydroxyanthranilate | intracellular | 3.7.1.3 | BN115_0231 | -
Formylkynurenine hydrolase | H(+) + N-formylanthranilate + L-alanine zwitterion <-> N-formyl-L-kynurenine zwitterion + H2O | intracellular | 3.7.1.3 | BN115_0231 | -
N-Formyl-L-kynurenine amidohydrolase | H(+) + L-kynurenine zwitterion + formate <-> N-formyl-L-kynurenine zwitterion + H2O | intracellular | 3.5.1.9 | BN115_1892 | -
L-tryptophan:oxygen 2,3-oxidoreductase (decyclizing) | dioxygen + L-tryptophan zwitterion <-> N-formyl-L-kynurenine zwitterion | intracellular | 1.13.11.11, 1.13.11.52 | BN115_1891 | -
L-Kynurenine hydrolase | H2O + L-kynurenine zwitterion <-> H(+) + anthranilate + L-alanine zwitterion | intracellular | 3.7.1.3 | BN115_0231 | -
N-Formylanthranilate amidohydrolase | H2O + N-formylanthranilate <-> H(+) + anthranilate + formate | intracellular | 3.5.1.9 | BN115_1892 | -
Aryl-formylamine amidohydrolase | H2O + 5-hydroxy-N-formylkynurenine <-> H(+) + 5-hydroxy-L-kynurenine + formate | intracellular | 3.5.1.9 | BN115_1892 | -
Acetyl-CoA:acetyl-CoA C-acetyltransferase | CoA + acetoacetyl-CoA(4-) <-> 2 acetyl-CoA(4-) | intracellular | 2.3.1.16, 2.3.1.9 | BN115_0521 or BN115_0587 or BN115_0639 or BN115_1697 or BN115_1787 or BN115_2011 or BN115_2369 or BN115_3270 or BN115_3932 or BN115_4604 | -